Transport, extracellular in Blautia torques ERR1022404 (part 1 of 2)
Subsystem of AGORA2 Blautia torques ERR1022404, a genome-scale metabolic model of Blautia torques ERR1022404, version 2.01. It holds 155 reactions and 188 genes.

1. meso-2,6-Diaminoheptanedioate transport via proton symport, reversible (26DAPt2r)
   meso-2,6-Diaminoheptanedioate [extracellular space] + H+ [extracellular space] ⇌ meso-2,6-Diaminoheptanedioate [cytosol] + H+ [cytosol]

2. 4-aminobenzoic acid transport via proton symport (4ABZt2)
   4-Aminobenzoate [extracellular space] + H+ [extracellular space] → 4-Aminobenzoate [cytosol] + H+ [cytosol]

3. Acetaldehyde Reversible Transport (ACALDt)
   Acetaldehyde [extracellular space] ⇌ Acetaldehyde [cytosol]
   MetaNetX MNXR95212

4. N-acetylgalactosamine reversible transport via proton symport (ACGALt2r)
   N-acetyl-D-galactosamine [extracellular space] + H+ [extracellular space] ⇌ N-acetyl-D-galactosamine [cytosol] + H+ [cytosol]

5. N-acetylglucosamine transport via proton symport irreversible (ACGAMt2)
   N-acetyl-D-glucosamine [extracellular space] + H+ [extracellular space] → N-acetyl-D-glucosamine [cytosol] + H+ [cytosol]

6. N-Acetyl-D-glucosamine transport via PEP:Pyr PTS (ACGApts), EC 2.7.1.69
   N-acetyl-D-glucosamine [extracellular space] + Phosphoenolpyruvate [cytosol] → N-acetyl-D-glucosamine 6-phosphate(2-) [cytosol] + Pyruvate [cytosol]
   Genes: ERR1022404.contigs.RAST.CDS.3442 and (ERR1022404.contigs.RAST.CDS.501 or ERR1022404.contigs.RAST.CDS.547) and (ERR1022404.contigs.RAST.CDS.547 or ERR1022404.contigs.RAST.CDS.501) and (ERR1022404.contigs.RAST.CDS.506 or ERR1022404.contigs.RAST.CDS.3442 or ERR1022404.contigs.RAST.CDS.5888 or ERR1022404.contigs.RAST.CDS.2826)
   MetaNetX MNXR81468

7. N-acetylneuraminic acid uptake via ABC transporter (ACNAMabc)
   N-acetylneuraminate [extracellular space] + ATP [cytosol] + H2O [cytosol] → N-acetylneuraminate [cytosol] + ADP [cytosol] + H+ [cytosol] + phosphate [cytosol]

8. acetate transporter (ACtr)
   Acetate [extracellular space] ⇌ Acetate [cytosol]

9. adenine transport in via proton symport (ADEt2)
   Adenine [extracellular space] + H+ [extracellular space] → Adenine [cytosol] + H+ [cytosol]

10. Adenosylcobalamin transport via ABC system (ADOCBLabc)
   Adenosylcobalamin [extracellular space] + ATP [cytosol] + H2O [cytosol] → Adenosylcobalamin [cytosol] + ADP [cytosol] + H+ [cytosol] + phosphate [cytosol]
   Genes: ERR1022404.contigs.RAST.CDS.2214 and (ERR1022404.contigs.RAST.CDS.2737 or ERR1022404.contigs.RAST.CDS.2216) and (ERR1022404.contigs.RAST.CDS.2215 or ERR1022404.contigs.RAST.CDS.2738)
   MetaNetX MNXR79875

11. L-alanyl-L-aspartate transport via ABC system (ALAASPabc)
   L-alanyl-L-aspartate [extracellular space] + ATP [cytosol] + H2O [cytosol] → ADP [cytosol] + L-alanyl-L-aspartate [cytosol] + H+ [cytosol] + phosphate [cytosol]
   Genes: (ERR1022404.contigs.RAST.CDS.4358 or ERR1022404.contigs.RAST.CDS.341) or (ERR1022404.contigs.RAST.CDS.6023 or ERR1022404.contigs.RAST.CDS.4360 or ERR1022404.contigs.RAST.CDS.4171) or (ERR1022404.contigs.RAST.CDS.6025 or ERR1022404.contigs.RAST.CDS.4359 or ERR1022404.contigs.RAST.CDS.342 or ERR1022404.contigs.RAST.CDS.4172) or (ERR1022404.contigs.RAST.CDS.4363 or ERR1022404.contigs.RAST.CDS.4169 or ERR1022404.contigs.RAST.CDS.2482 or ERR1022404.contigs.RAST.CDS.6026)
   MetaNetX MNXR66728

12. L-alanyl-L-glutamine transport via ABC system (ALAGLNabc)
   L-alanyl-L-glutamine [extracellular space] + ATP [cytosol] + H2O [cytosol] → ADP [cytosol] + L-alanyl-L-glutamine [cytosol] + H+ [cytosol] + phosphate [cytosol]
   Genes: (ERR1022404.contigs.RAST.CDS.341 or ERR1022404.contigs.RAST.CDS.4358) or (ERR1022404.contigs.RAST.CDS.4360 or ERR1022404.contigs.RAST.CDS.4171 or ERR1022404.contigs.RAST.CDS.6023) or (ERR1022404.contigs.RAST.CDS.4172 or ERR1022404.contigs.RAST.CDS.342 or ERR1022404.contigs.RAST.CDS.6025 or ERR1022404.contigs.RAST.CDS.4359) or (ERR1022404.contigs.RAST.CDS.2482 or ERR1022404.contigs.RAST.CDS.4169 or ERR1022404.contigs.RAST.CDS.4363 or ERR1022404.contigs.RAST.CDS.6026)
   MetaNetX MNXR66733

13. L-alanyl-L-glutamate transport via ABC system (ALAGLUabc)
   L-alanyl-L-glutamate [extracellular space] + ATP [cytosol] + H2O [cytosol] → ADP [cytosol] + L-alanyl-L-glutamate [cytosol] + H+ [cytosol] + phosphate [cytosol]
   Genes: (ERR1022404.contigs.RAST.CDS.4358 or ERR1022404.contigs.RAST.CDS.341) or (ERR1022404.contigs.RAST.CDS.4360 or ERR1022404.contigs.RAST.CDS.4171 or ERR1022404.contigs.RAST.CDS.6023) or (ERR1022404.contigs.RAST.CDS.4172 or ERR1022404.contigs.RAST.CDS.342 or ERR1022404.contigs.RAST.CDS.6025 or ERR1022404.contigs.RAST.CDS.4359) or (ERR1022404.contigs.RAST.CDS.6026 or ERR1022404.contigs.RAST.CDS.4169 or ERR1022404.contigs.RAST.CDS.4363 or ERR1022404.contigs.RAST.CDS.2482)
   MetaNetX MNXR27782

14. L-alanylglycine transport via ABC system (ALAGLYabc)
   L-alanylglycine [extracellular space] + ATP [cytosol] + H2O [cytosol] → ADP [cytosol] + L-alanylglycine [cytosol] + H+ [cytosol] + phosphate [cytosol]
   Genes: (ERR1022404.contigs.RAST.CDS.4358 or ERR1022404.contigs.RAST.CDS.341) or (ERR1022404.contigs.RAST.CDS.4360 or ERR1022404.contigs.RAST.CDS.4171 or ERR1022404.contigs.RAST.CDS.6023) or (ERR1022404.contigs.RAST.CDS.342 or ERR1022404.contigs.RAST.CDS.4172 or ERR1022404.contigs.RAST.CDS.6025 or ERR1022404.contigs.RAST.CDS.4359) or (ERR1022404.contigs.RAST.CDS.6026 or ERR1022404.contigs.RAST.CDS.2482 or ERR1022404.contigs.RAST.CDS.4169 or ERR1022404.contigs.RAST.CDS.4363)
   MetaNetX MNXR66734

15. L-alanyl-L-histidine transport via ABC system (ALAHISabc)
   L-alanyl-L-histidine [extracellular space] + ATP [cytosol] + H2O [cytosol] → ADP [cytosol] + L-alanyl-L-histidine [cytosol] + H+ [cytosol] + phosphate [cytosol]
   Genes: (ERR1022404.contigs.RAST.CDS.4358 or ERR1022404.contigs.RAST.CDS.341) or (ERR1022404.contigs.RAST.CDS.4171 or ERR1022404.contigs.RAST.CDS.4360 or ERR1022404.contigs.RAST.CDS.6023) or (ERR1022404.contigs.RAST.CDS.4359 or ERR1022404.contigs.RAST.CDS.6025 or ERR1022404.contigs.RAST.CDS.342 or ERR1022404.contigs.RAST.CDS.4172) or (ERR1022404.contigs.RAST.CDS.2482 or ERR1022404.contigs.RAST.CDS.4363 or ERR1022404.contigs.RAST.CDS.4169 or ERR1022404.contigs.RAST.CDS.6026)
   MetaNetX MNXR66735

16. L-alanyl-L-leucine transport via ABC system (ALALEUabc)
   L-alanyl-L-leucine [extracellular space] + ATP [cytosol] + H2O [cytosol] → ADP [cytosol] + L-alanyl-L-leucine [cytosol] + H+ [cytosol] + phosphate [cytosol]
   Genes: (ERR1022404.contigs.RAST.CDS.4358 or ERR1022404.contigs.RAST.CDS.341) or (ERR1022404.contigs.RAST.CDS.6023 or ERR1022404.contigs.RAST.CDS.4360 or ERR1022404.contigs.RAST.CDS.4171) or (ERR1022404.contigs.RAST.CDS.6025 or ERR1022404.contigs.RAST.CDS.4359 or ERR1022404.contigs.RAST.CDS.4172 or ERR1022404.contigs.RAST.CDS.342) or (ERR1022404.contigs.RAST.CDS.4169 or ERR1022404.contigs.RAST.CDS.4363 or ERR1022404.contigs.RAST.CDS.2482 or ERR1022404.contigs.RAST.CDS.6026)
   MetaNetX MNXR66736

17. L-alanyl-L-threonine transport via ABC system (ALATHRabc)
   L-alanyl-L-threonine [extracellular space] + ATP [cytosol] + H2O [cytosol] → ADP [cytosol] + L-alanyl-L-threonine [cytosol] + H+ [cytosol] + phosphate [cytosol]
   Genes: (ERR1022404.contigs.RAST.CDS.341 or ERR1022404.contigs.RAST.CDS.4358) or (ERR1022404.contigs.RAST.CDS.4360 or ERR1022404.contigs.RAST.CDS.4171 or ERR1022404.contigs.RAST.CDS.6023) or (ERR1022404.contigs.RAST.CDS.6025 or ERR1022404.contigs.RAST.CDS.4359 or ERR1022404.contigs.RAST.CDS.4172 or ERR1022404.contigs.RAST.CDS.342) or (ERR1022404.contigs.RAST.CDS.6026 or ERR1022404.contigs.RAST.CDS.4169 or ERR1022404.contigs.RAST.CDS.4363 or ERR1022404.contigs.RAST.CDS.2482)
   MetaNetX MNXR79909

18. L-Alanine Reversible Transport via Proton Symport (ALAt2r)
   L-alanine [extracellular space] + H+ [extracellular space] ⇌ L-alanine [cytosol] + H+ [cytosol]
   Genes: ERR1022404.contigs.RAST.CDS.1778 or ERR1022404.contigs.RAST.CDS.4412
   MetaNetX MNXR95704

19. Allatoin transport in via proton symport (ALLTNt2r)
   Allantoin [extracellular space] + H+ [extracellular space] ⇌ Allantoin [cytosol] + H+ [cytosol]
   Genes: ERR1022404.contigs.RAST.CDS.2901 or ERR1022404.contigs.RAST.CDS.4666
   MetaNetX MNXR81660

20. arbutin transport via PEP:Pyr PTS (ARBTpts)
   Arbutin [extracellular space] + Phosphoenolpyruvate [cytosol] → Arbutin 6-phosphate [cytosol] + Pyruvate [cytosol]
   Genes: ERR1022404.contigs.RAST.CDS.3442 and (ERR1022404.contigs.RAST.CDS.2669 or ERR1022404.contigs.RAST.CDS.2201 or ERR1022404.contigs.RAST.CDS.3849 or ERR1022404.contigs.RAST.CDS.1909 or ERR1022404.contigs.RAST.CDS.1811) and (ERR1022404.contigs.RAST.CDS.2669 or ERR1022404.contigs.RAST.CDS.2201 or ERR1022404.contigs.RAST.CDS.3849 or ERR1022404.contigs.RAST.CDS.1909 or ERR1022404.contigs.RAST.CDS.1811) and (ERR1022404.contigs.RAST.CDS.2826 or ERR1022404.contigs.RAST.CDS.506 or ERR1022404.contigs.RAST.CDS.5888 or ERR1022404.contigs.RAST.CDS.3442) and (ERR1022404.contigs.RAST.CDS.3849 or ERR1022404.contigs.RAST.CDS.1811 or ERR1022404.contigs.RAST.CDS.1909 or ERR1022404.contigs.RAST.CDS.2669 or ERR1022404.contigs.RAST.CDS.2201)
   MetaNetX MNXR27756

21. L-arabinose transport via ABC system (ARBabc), EC 3.6.3.17
   L-arabinose [extracellular space] + ATP [cytosol] + H2O [cytosol] → ADP [cytosol] + L-arabinose [cytosol] + H+ [cytosol] + phosphate [cytosol]
   Genes: ((ERR1022404.contigs.RAST.CDS.2607 or ERR1022404.contigs.RAST.CDS.4199 or ERR1022404.contigs.RAST.CDS.2540 or ERR1022404.contigs.RAST.CDS.770) and (ERR1022404.contigs.RAST.CDS.769 or ERR1022404.contigs.RAST.CDS.4200 or ERR1022404.contigs.RAST.CDS.2606 or ERR1022404.contigs.RAST.CDS.2541) and (ERR1022404.contigs.RAST.CDS.768 or ERR1022404.contigs.RAST.CDS.4201)) or (ERR1022404.contigs.RAST.CDS.2012 or ERR1022404.contigs.RAST.CDS.4879 or ERR1022404.contigs.RAST.CDS.430)
   MetaNetX MNXR774

22. L-arganine reversible transport via proton symport (ARGt2r)
   L-arginine [extracellular space] + H+ [extracellular space] ⇌ L-arginine [cytosol] + H+ [cytosol]

23. L-asparagine reversible transport via proton symport (ASNt2r)
   L-asparagine [extracellular space] + H+ [extracellular space] ⇌ L-asparagine [cytosol] + H+ [cytosol]
   MetaNetX MNXR849

24. arsenite transport via diffusion (ASO3t)
   arsenite [extracellular space] ⇌ arsenite [cytosol]
   Genes: ERR1022404.contigs.RAST.CDS.3741
   MetaNetX MNXR854

25. Arsenate transport via permease (ASO4t)
   arsenate [extracellular space] ⇌ arsenate [cytosol]
   Genes: ERR1022404.contigs.RAST.CDS.3741
   MetaNetX MNXR66725

26. L-aspartate reversible transport via proton symport (ASPt2r)
   L-aspartate [extracellular space] + H+ [extracellular space] ⇌ L-aspartate [cytosol] + H+ [cytosol]
   MetaNetX MNXR873

27. Biotin transport via ABC system (BTNabc)
   ATP [cytosol] + Biotin [extracellular space] + H2O [cytosol] → ADP [cytosol] + Biotin [cytosol] + H+ [cytosol] + phosphate [cytosol]
   Genes: ERR1022404.contigs.RAST.CDS.748 or ERR1022404.contigs.RAST.CDS.5519
   MetaNetX MNXR27598

28. butanesulfonate transport via ABC system (BUTSO3abc)
   ATP [cytosol] + butanesulfonate [extracellular space] + H2O [cytosol] → ADP [cytosol] + butanesulfonate [cytosol] + H+ [cytosol] + phosphate [cytosol]
   Genes: unknown gene and ERR1022404.contigs.RAST.CDS.1781 and unknown gene
   MetaNetX MNXR55116

29. Calcium transport via proton antiport, irreversible (CAt4i)
   calcium(2+) [extracellular space] + H+ [cytosol] → calcium(2+) [cytosol] + H+ [extracellular space]
   MetaNetX MNXR1036

30. Cob(1)alamin transport via ABC system (CBL1abc), EC 3.6.3.33
   ATP [cytosol] + Cob(I)alamin [extracellular space] + H2O [cytosol] → ADP [cytosol] + Cob(I)alamin [cytosol] + H+ [cytosol] + phosphate [cytosol]
   Genes: (ERR1022404.contigs.RAST.CDS.2738 or ERR1022404.contigs.RAST.CDS.2215) and unknown gene and ERR1022404.contigs.RAST.CDS.2214 and (ERR1022404.contigs.RAST.CDS.2737 or ERR1022404.contigs.RAST.CDS.2216)
   MetaNetX MNXR81871

31. Cob(II)alamin transport via ABC system (CBL2abc)
   ATP [cytosol] + Cob(II)alamin [extracellular space] + H2O [cytosol] → ADP [cytosol] + Cob(II)alamin [cytosol] + H+ [cytosol] + phosphate [cytosol]
   Genes: (ERR1022404.contigs.RAST.CDS.2738 or ERR1022404.contigs.RAST.CDS.2215) and (ERR1022404.contigs.RAST.CDS.2737 or ERR1022404.contigs.RAST.CDS.2216) and ERR1022404.contigs.RAST.CDS.2214
   MetaNetX MNXR79901

32. cadmium transport out via ABC system (CD2abc1), EC 3.6.3.3, 3.6.3.46
   ATP [cytosol] + Cadmium [cytosol] + H2O [cytosol] → ADP [cytosol] + Cadmium [extracellular space] + H+ [cytosol] + phosphate [cytosol]
   Genes: ERR1022404.contigs.RAST.CDS.2112 or ERR1022404.contigs.RAST.CDS.1842 or ERR1022404.contigs.RAST.CDS.4094 or ERR1022404.contigs.RAST.CDS.3367 or ERR1022404.contigs.RAST.CDS.4919 or ERR1022404.contigs.RAST.CDS.2025 or ERR1022404.contigs.RAST.CDS.4224 or ERR1022404.contigs.RAST.CDS.1088 or ERR1022404.contigs.RAST.CDS.2026 or ERR1022404.contigs.RAST.CDS.1794
   MetaNetX MNXR19981

33. cellobiose transport via PEPPyr PTS (CELBpts)
   cellobiose [extracellular space] + Phosphoenolpyruvate [cytosol] → 6-Phospho-beta-D-glucosyl-(1,4)-D-glucose [cytosol] + Pyruvate [cytosol]
   Genes: (ERR1022404.contigs.RAST.CDS.2204 and (ERR1022404.contigs.RAST.CDS.2205 or ERR1022404.contigs.RAST.CDS.2206)) or (ERR1022404.contigs.RAST.CDS.2207 or ERR1022404.contigs.RAST.CDS.4041)
   MetaNetX MNXR66727

34. L-cysteinylglycine transport via ABC system (CGLYabc)
   ATP [cytosol] + L-cysteinylglycine [extracellular space] + H2O [cytosol] → ADP [cytosol] + L-cysteinylglycine [cytosol] + H+ [cytosol] + phosphate [cytosol]
   Genes: (ERR1022404.contigs.RAST.CDS.4358 or ERR1022404.contigs.RAST.CDS.341) or (ERR1022404.contigs.RAST.CDS.6023 or ERR1022404.contigs.RAST.CDS.4171 or ERR1022404.contigs.RAST.CDS.4360) or (ERR1022404.contigs.RAST.CDS.4172 or ERR1022404.contigs.RAST.CDS.342 or ERR1022404.contigs.RAST.CDS.6025 or ERR1022404.contigs.RAST.CDS.4359) or (ERR1022404.contigs.RAST.CDS.2482 or ERR1022404.contigs.RAST.CDS.4363 or ERR1022404.contigs.RAST.CDS.4169 or ERR1022404.contigs.RAST.CDS.6026)
   MetaNetX MNXR1130

35. CO2 Transporter via Diffusion (CO2t)
   CO2 [extracellular space] ⇌ CO2 [cytosol]
   MetaNetX MNXR96810

36. cobalt transport in/out via permease (no H+) (COBALTt5)
   Co2+ [cytosol] ⇌ Co2+ [extracellular space]
   Genes: ERR1022404.contigs.RAST.CDS.5154
   MetaNetX MNXR82021

37. chromate transport out via proton antiport (CRO4t3)
   chromate [cytosol] + H+ [extracellular space] ⇌ chromate [extracellular space] + H+ [cytosol]
   Genes: ERR1022404.contigs.RAST.CDS.1262 or ERR1022404.contigs.RAST.CDS.33 or ERR1022404.contigs.RAST.CDS.3251 or ERR1022404.contigs.RAST.CDS.2219 or ERR1022404.contigs.RAST.CDS.3250
   MetaNetX MNXR79905

38. cytosine transport in via proton symport (CSNt2)
   cytosine [extracellular space] + H+ [extracellular space] → cytosine [cytosol] + H+ [cytosol]
   Genes: ERR1022404.contigs.RAST.CDS.4666 or ERR1022404.contigs.RAST.CDS.2901

39. L-cysteine reversible transport via proton symport (CYSt2r)
   L-cysteine [extracellular space] + H+ [extracellular space] ⇌ L-cysteine [cytosol] + H+ [cytosol]

40. D-Alanine Transport via Proton Symport (DALAt2r)
   D-alanine [extracellular space] + H+ [extracellular space] ⇌ D-alanine [cytosol] + H+ [cytosol]
   Genes: ERR1022404.contigs.RAST.CDS.1778 or ERR1022404.contigs.RAST.CDS.4412
   MetaNetX MNXR97135

41. Fatty acid (dodecanoate) transport via facilitated irreversible diffusion (DDCAt)
   laurate [extracellular space] ⇌ laurate [cytosol]
   MetaNetX MNXR1481

42. Dextrin uptake via ABC transporter (DEXTRINabc)
   ATP [cytosol] + Dextrin [extracellular space] + H2O [cytosol] → ADP [cytosol] + Dextrin [cytosol] + H+ [cytosol] + phosphate [cytosol]

43. Deoxyribose transport via ABC system (DRIBabc)
   ATP [cytosol] + 2-deoxy-D-ribose [extracellular space] + H2O [cytosol] → ADP [cytosol] + 2-deoxy-D-ribose [cytosol] + H+ [cytosol] + phosphate [cytosol]
   Genes: unknown genes and ERR1022404.contigs.RAST.CDS.3460 and ERR1022404.contigs.RAST.CDS.5925
   MetaNetX MNXR53371

44. D-Lactate Transport via Proton Symport (D_LACt2)
   H+ [extracellular space] + D-lactate [extracellular space] ⇌ H+ [cytosol] + D-lactate [cytosol]
   MetaNetX MNXR97838

45. ethanesulfonate transport via ABC system (ETHSO3abc)
   ATP [cytosol] + ethanesulfonate [extracellular space] + H2O [cytosol] → ADP [cytosol] + ethanesulfonate [cytosol] + H+ [cytosol] + phosphate [cytosol]
   Genes: unknown gene and ERR1022404.contigs.RAST.CDS.1781 and unknown gene
   MetaNetX MNXR68817

46. ethanol reversible transport via proton symport (ETOHt2r)
   Ethanol [extracellular space] + H+ [extracellular space] ⇌ Ethanol [cytosol] + H+ [cytosol]

47. iron (II) transport via ABC system (FE2abc)
   ATP [cytosol] + Fe2+ [extracellular space] + H2O [cytosol] → ADP [cytosol] + Fe2+ [cytosol] + H+ [cytosol] + phosphate [cytosol]
   Genes: ERR1022404.contigs.RAST.CDS.4100 or ERR1022404.contigs.RAST.CDS.3856 or ERR1022404.contigs.RAST.CDS.2194 or ERR1022404.contigs.RAST.CDS.1141 or ERR1022404.contigs.RAST.CDS.3269
   MetaNetX MNXR2211

48. iron (III) transport via ABC system (FE3abc), EC 3.6.3.30
   ATP [cytosol] + Fe3+ [extracellular space] + H2O [cytosol] → ADP [cytosol] + Fe3+ [cytosol] + H+ [cytosol] + phosphate [cytosol]
   MetaNetX MNXR2227

49. Ferrichrome transport via ABC module (FECRMabc)
   ATP [cytosol] + Ferrichrome [extracellular space] + H2O [cytosol] → ADP [cytosol] + Ferrichrome [cytosol] + H+ [cytosol] + phosphate [cytosol]
   Genes: ERR1022404.contigs.RAST.CDS.385 and ERR1022404.contigs.RAST.CDS.382 and ERR1022404.contigs.RAST.CDS.383
   MetaNetX MNXR2233

50. Folate Transport via Proton Symport (FOLt)
   Folate [extracellular space] + H+ [extracellular space] ⇌ Folate [cytosol] + H+ [cytosol]
   MetaNetX MNXR99612

51. formate transport in via proton symport (FORt2r)
   Formate [extracellular space] + H+ [extracellular space] ⇌ Formate [cytosol] + H+ [cytosol]
   Genes: ERR1022404.contigs.RAST.CDS.5639
   MetaNetX MNXR2278

52. D-fructose transport via PEP:Pyr PTS (FRUpts)
   D-Fructose [extracellular space] + Phosphoenolpyruvate [cytosol] → D-Fructose 1-phosphate [cytosol] + Pyruvate [cytosol]
   Genes: unknown gene and ERR1022404.contigs.RAST.CDS.3442 and (ERR1022404.contigs.RAST.CDS.506 or ERR1022404.contigs.RAST.CDS.3442 or ERR1022404.contigs.RAST.CDS.5888 or ERR1022404.contigs.RAST.CDS.2826) and ERR1022404.contigs.RAST.CDS.4395 and ERR1022404.contigs.RAST.CDS.4395
   MetaNetX MNXR82881

53. fumarate irreversible transport via symport (FUMt2)
   Fumarate [extracellular space] + H+ [extracellular space] → Fumarate [cytosol] + H+ [cytosol]

54. Galactitol transport via PEP:Pyr PTS (GALTpts)
   galactitol [extracellular space] + Phosphoenolpyruvate [cytosol] → Galactitol 1-phosphate [cytosol] + Pyruvate [cytosol]
   Genes: unknown genes and ERR1022404.contigs.RAST.CDS.3442 and (ERR1022404.contigs.RAST.CDS.3442 or ERR1022404.contigs.RAST.CDS.5888 or ERR1022404.contigs.RAST.CDS.506 or ERR1022404.contigs.RAST.CDS.2826) and unknown gene
   MetaNetX MNXR2532

55. D-galactose transport via ABC system (GALabc), EC 3.6.3.17
   ATP [cytosol] + D-Galactose [extracellular space] + H2O [cytosol] → ADP [cytosol] + D-Galactose [cytosol] + H+ [cytosol] + phosphate [cytosol]
   Genes: ERR1022404.contigs.RAST.CDS.1706 and (ERR1022404.contigs.RAST.CDS.47 or ERR1022404.contigs.RAST.CDS.1705) and ERR1022404.contigs.RAST.CDS.48
   MetaNetX MNXR50923

56. D-glucosamine transport via PEP:Pyr PTS (GAMpts)
   D-Glucosamine [extracellular space] + Phosphoenolpyruvate [cytosol] → D-Glucosamine 6-phosphate [cytosol] + Pyruvate [cytosol]
   Genes: ERR1022404.contigs.RAST.CDS.3442 and (ERR1022404.contigs.RAST.CDS.2826 or ERR1022404.contigs.RAST.CDS.3442 or ERR1022404.contigs.RAST.CDS.5888 or ERR1022404.contigs.RAST.CDS.506)
   MetaNetX MNXR2545

57. D-glucose transport via ABC system (GLCabc), EC 3.6.3.17
   ATP [cytosol] + D-glucose [extracellular space] + H2O [cytosol] → ADP [cytosol] + D-glucose [cytosol] + H+ [cytosol] + phosphate [cytosol]
   Genes: ((ERR1022404.contigs.RAST.CDS.770 or ERR1022404.contigs.RAST.CDS.2607 or ERR1022404.contigs.RAST.CDS.2540 or ERR1022404.contigs.RAST.CDS.4199) and (ERR1022404.contigs.RAST.CDS.4201 or ERR1022404.contigs.RAST.CDS.768) and (ERR1022404.contigs.RAST.CDS.2541 or ERR1022404.contigs.RAST.CDS.2606 or ERR1022404.contigs.RAST.CDS.4200 or ERR1022404.contigs.RAST.CDS.769)) or (ERR1022404.contigs.RAST.CDS.430 or ERR1022404.contigs.RAST.CDS.2012 or ERR1022404.contigs.RAST.CDS.4879)
   MetaNetX MNXR93922

58. D-glucose transport via PEP:Pyr PTS (GLCpts)
   D-glucose [extracellular space] + Phosphoenolpyruvate [cytosol] → D-Glucose 6-phosphate [cytosol] + Pyruvate [cytosol]
   Genes: ((ERR1022404.contigs.RAST.CDS.3526 or ERR1022404.contigs.RAST.CDS.640 or ERR1022404.contigs.RAST.CDS.5143) and (ERR1022404.contigs.RAST.CDS.5143 or ERR1022404.contigs.RAST.CDS.3526 or ERR1022404.contigs.RAST.CDS.640) and (ERR1022404.contigs.RAST.CDS.3526 or ERR1022404.contigs.RAST.CDS.3746 or ERR1022404.contigs.RAST.CDS.640 or ERR1022404.contigs.RAST.CDS.3442 or ERR1022404.contigs.RAST.CDS.5143)) or ((ERR1022404.contigs.RAST.CDS.5143 or ERR1022404.contigs.RAST.CDS.640 or ERR1022404.contigs.RAST.CDS.3526) and ERR1022404.contigs.RAST.CDS.3442 and (ERR1022404.contigs.RAST.CDS.640 or ERR1022404.contigs.RAST.CDS.3526 or ERR1022404.contigs.RAST.CDS.5143) and (ERR1022404.contigs.RAST.CDS.2826 or ERR1022404.contigs.RAST.CDS.3442 or ERR1022404.contigs.RAST.CDS.5888 or ERR1022404.contigs.RAST.CDS.506) and (ERR1022404.contigs.RAST.CDS.5143 or ERR1022404.contigs.RAST.CDS.3442 or ERR1022404.contigs.RAST.CDS.640 or ERR1022404.contigs.RAST.CDS.3746 or ERR1022404.contigs.RAST.CDS.3526)) or ((ERR1022404.contigs.RAST.CDS.3665 or ERR1022404.contigs.RAST.CDS.2505) and (ERR1022404.contigs.RAST.CDS.3665 or ERR1022404.contigs.RAST.CDS.2505))
   MetaNetX MNXR93928

59. L-glutamine transport via ABC system (GLNabc), EC 3.6.3.21
   ATP [cytosol] + L-glutamine [extracellular space] + H2O [cytosol] → ADP [cytosol] + L-glutamine [cytosol] + H+ [cytosol] + phosphate [cytosol]
   Genes: ERR1022404.contigs.RAST.CDS.395 and ERR1022404.contigs.RAST.CDS.786 and unknown gene
   MetaNetX MNXR2704

60. L-glutamate transport via proton symport, reversible (GLUt2r)
   L-glutamate [extracellular space] + H+ [extracellular space] ⇌ L-glutamate [cytosol] + H+ [cytosol]
   Genes: ERR1022404.contigs.RAST.CDS.5356 or ERR1022404.contigs.RAST.CDS.4589 or ERR1022404.contigs.RAST.CDS.4371
   MetaNetX MNXR31615

61. Glycyl-L-asparagine transport via ABC system (GLYASNabc)
   ATP [cytosol] + Glycyl-L-asparagine [extracellular space] + H2O [cytosol] → ADP [cytosol] + Glycyl-L-asparagine [cytosol] + H+ [cytosol] + phosphate [cytosol]
   Genes: (ERR1022404.contigs.RAST.CDS.4358 or ERR1022404.contigs.RAST.CDS.341) or (ERR1022404.contigs.RAST.CDS.6023 or ERR1022404.contigs.RAST.CDS.4171 or ERR1022404.contigs.RAST.CDS.4360) or (ERR1022404.contigs.RAST.CDS.4359 or ERR1022404.contigs.RAST.CDS.6025 or ERR1022404.contigs.RAST.CDS.4172 or ERR1022404.contigs.RAST.CDS.342) or (ERR1022404.contigs.RAST.CDS.6026 or ERR1022404.contigs.RAST.CDS.2482 or ERR1022404.contigs.RAST.CDS.4169 or ERR1022404.contigs.RAST.CDS.4363)
   MetaNetX MNXR66738

62. Glycyl-L-aspartate transport via ABC system (GLYASPabc)
   ATP [cytosol] + Glycyl-L-aspartate [extracellular space] + H2O [cytosol] → ADP [cytosol] + Glycyl-L-aspartate [cytosol] + H+ [cytosol] + phosphate [cytosol]
   Genes: (ERR1022404.contigs.RAST.CDS.341 or ERR1022404.contigs.RAST.CDS.4358) or (ERR1022404.contigs.RAST.CDS.4171 or ERR1022404.contigs.RAST.CDS.4360 or ERR1022404.contigs.RAST.CDS.6023) or (ERR1022404.contigs.RAST.CDS.342 or ERR1022404.contigs.RAST.CDS.4172 or ERR1022404.contigs.RAST.CDS.4359 or ERR1022404.contigs.RAST.CDS.6025) or (ERR1022404.contigs.RAST.CDS.4169 or ERR1022404.contigs.RAST.CDS.4363 or ERR1022404.contigs.RAST.CDS.2482 or ERR1022404.contigs.RAST.CDS.6026)
   MetaNetX MNXR66732

63. Gly-Cys ABC transporter (GLYCYSabc)
   ATP [cytosol] + Gly-Cys [extracellular space] + H2O [cytosol] → ADP [cytosol] + Gly-Cys [cytosol] + H+ [cytosol] + phosphate [cytosol]
   Genes: (ERR1022404.contigs.RAST.CDS.341 or ERR1022404.contigs.RAST.CDS.4358) or (ERR1022404.contigs.RAST.CDS.4171 or ERR1022404.contigs.RAST.CDS.4360 or ERR1022404.contigs.RAST.CDS.6023) or (ERR1022404.contigs.RAST.CDS.6025 or ERR1022404.contigs.RAST.CDS.4359 or ERR1022404.contigs.RAST.CDS.4172 or ERR1022404.contigs.RAST.CDS.342) or (ERR1022404.contigs.RAST.CDS.6026 or ERR1022404.contigs.RAST.CDS.4363 or ERR1022404.contigs.RAST.CDS.4169 or ERR1022404.contigs.RAST.CDS.2482)
   MetaNetX MNXR29608

64. Glycerol Transport via Channel (GLYCt)
   Glycerol [cytosol] ⇌ Glycerol [extracellular space]
   MetaNetX MNXR100343

65. Glycyl-L-glutamine transport via ABC system (GLYGLNabc)
   ATP [cytosol] + Glycyl-L-glutamine [extracellular space] + H2O [cytosol] → ADP [cytosol] + Glycyl-L-glutamine [cytosol] + H+ [cytosol] + phosphate [cytosol]
   Genes: (ERR1022404.contigs.RAST.CDS.4358 or ERR1022404.contigs.RAST.CDS.341) or (ERR1022404.contigs.RAST.CDS.6023 or ERR1022404.contigs.RAST.CDS.4171 or ERR1022404.contigs.RAST.CDS.4360) or (ERR1022404.contigs.RAST.CDS.342 or ERR1022404.contigs.RAST.CDS.4172 or ERR1022404.contigs.RAST.CDS.6025 or ERR1022404.contigs.RAST.CDS.4359) or (ERR1022404.contigs.RAST.CDS.6026 or ERR1022404.contigs.RAST.CDS.2482 or ERR1022404.contigs.RAST.CDS.4169 or ERR1022404.contigs.RAST.CDS.4363)
   MetaNetX MNXR66739

66. Glycyl-L-glutamate transport via ABC system (GLYGLUabc)
   ATP [cytosol] + Glycyl-L-glutamate [extracellular space] + H2O [cytosol] → ADP [cytosol] + Glycyl-L-glutamate [cytosol] + H+ [cytosol] + phosphate [cytosol]
   Genes: (ERR1022404.contigs.RAST.CDS.4358 or ERR1022404.contigs.RAST.CDS.341) or (ERR1022404.contigs.RAST.CDS.4171 or ERR1022404.contigs.RAST.CDS.4360 or ERR1022404.contigs.RAST.CDS.6023) or (ERR1022404.contigs.RAST.CDS.6025 or ERR1022404.contigs.RAST.CDS.4359 or ERR1022404.contigs.RAST.CDS.4172 or ERR1022404.contigs.RAST.CDS.342) or (ERR1022404.contigs.RAST.CDS.6026 or ERR1022404.contigs.RAST.CDS.2482 or ERR1022404.contigs.RAST.CDS.4363 or ERR1022404.contigs.RAST.CDS.4169)
   MetaNetX MNXR66729

67. Transport of Glycylleucine by the Apical Pept1 Amino Acid Transporters (GLYLEUPEPT1tc)
   Glycylleucine [extracellular space] + H+ [extracellular space] → Glycylleucine [cytosol] + H+ [cytosol]
   Genes: (ERR1022404.contigs.RAST.CDS.341 or ERR1022404.contigs.RAST.CDS.4358) or (ERR1022404.contigs.RAST.CDS.6023 or ERR1022404.contigs.RAST.CDS.4360 or ERR1022404.contigs.RAST.CDS.4171) or (ERR1022404.contigs.RAST.CDS.342 or ERR1022404.contigs.RAST.CDS.4172 or ERR1022404.contigs.RAST.CDS.4359 or ERR1022404.contigs.RAST.CDS.6025) or (ERR1022404.contigs.RAST.CDS.4363 or ERR1022404.contigs.RAST.CDS.4169 or ERR1022404.contigs.RAST.CDS.2482 or ERR1022404.contigs.RAST.CDS.6026)
   MetaNetX MNXR100350

68. Glycyl-L-methionine transport via ABC system (GLYMETabc)
   ATP [cytosol] + Glycyl-L-methionine [extracellular space] + H2O [cytosol] → ADP [cytosol] + Glycyl-L-methionine [cytosol] + H+ [cytosol] + phosphate [cytosol]
   Genes: (ERR1022404.contigs.RAST.CDS.341 or ERR1022404.contigs.RAST.CDS.4358) or (ERR1022404.contigs.RAST.CDS.4360 or ERR1022404.contigs.RAST.CDS.4171 or ERR1022404.contigs.RAST.CDS.6023) or (ERR1022404.contigs.RAST.CDS.4359 or ERR1022404.contigs.RAST.CDS.6025 or ERR1022404.contigs.RAST.CDS.4172 or ERR1022404.contigs.RAST.CDS.342) or (ERR1022404.contigs.RAST.CDS.2482 or ERR1022404.contigs.RAST.CDS.4169 or ERR1022404.contigs.RAST.CDS.4363 or ERR1022404.contigs.RAST.CDS.6026)
   MetaNetX MNXR66730

69. Glycyl-L-phenylalanine transport via ABC system (GLYPHEabc)
   ATP [cytosol] + Glycylphenylalanine [extracellular space] + H2O [cytosol] → ADP [cytosol] + Glycylphenylalanine [cytosol] + H+ [cytosol] + phosphate [cytosol]
   Genes: (ERR1022404.contigs.RAST.CDS.4358 or ERR1022404.contigs.RAST.CDS.341) or (ERR1022404.contigs.RAST.CDS.6023 or ERR1022404.contigs.RAST.CDS.4171 or ERR1022404.contigs.RAST.CDS.4360) or (ERR1022404.contigs.RAST.CDS.4172 or ERR1022404.contigs.RAST.CDS.342 or ERR1022404.contigs.RAST.CDS.4359 or ERR1022404.contigs.RAST.CDS.6025) or (ERR1022404.contigs.RAST.CDS.6026 or ERR1022404.contigs.RAST.CDS.4169 or ERR1022404.contigs.RAST.CDS.4363 or ERR1022404.contigs.RAST.CDS.2482)
   MetaNetX MNXR29610

70. Glycyl-L-proline transport via ABC system (GLYPROabc)
   ATP [cytosol] + Glycylproline [extracellular space] + H2O [cytosol] → ADP [cytosol] + Glycylproline [cytosol] + H+ [cytosol] + phosphate [cytosol]
   Genes: (ERR1022404.contigs.RAST.CDS.341 or ERR1022404.contigs.RAST.CDS.4358) or (ERR1022404.contigs.RAST.CDS.6023 or ERR1022404.contigs.RAST.CDS.4171 or ERR1022404.contigs.RAST.CDS.4360) or (ERR1022404.contigs.RAST.CDS.342 or ERR1022404.contigs.RAST.CDS.4172 or ERR1022404.contigs.RAST.CDS.4359 or ERR1022404.contigs.RAST.CDS.6025) or (ERR1022404.contigs.RAST.CDS.4363 or ERR1022404.contigs.RAST.CDS.4169 or ERR1022404.contigs.RAST.CDS.2482 or ERR1022404.contigs.RAST.CDS.6026)
   MetaNetX MNXR27780

71. Glycyl-L-tyrosine transport via ABC system (GLYTYRabc)
   ATP [cytosol] + Glycyl-L-tyrosine [extracellular space] + H2O [cytosol] → ADP [cytosol] + Glycyl-L-tyrosine [cytosol] + H+ [cytosol] + phosphate [cytosol]
   Genes: (ERR1022404.contigs.RAST.CDS.4358 or ERR1022404.contigs.RAST.CDS.341) or (ERR1022404.contigs.RAST.CDS.6023 or ERR1022404.contigs.RAST.CDS.4171 or ERR1022404.contigs.RAST.CDS.4360) or (ERR1022404.contigs.RAST.CDS.4172 or ERR1022404.contigs.RAST.CDS.342 or ERR1022404.contigs.RAST.CDS.4359 or ERR1022404.contigs.RAST.CDS.6025) or (ERR1022404.contigs.RAST.CDS.6026 or ERR1022404.contigs.RAST.CDS.2482 or ERR1022404.contigs.RAST.CDS.4169 or ERR1022404.contigs.RAST.CDS.4363)
   MetaNetX MNXR29611